De Novo Triacylglycerol Biosynthesis TG(18:1(9Z)/18:4(6Z,9Z,12Z,15Z)/18:4(6Z,9Z,12Z,15Z)) (SMP0075209, PW076225)

Organism: Bos taurus
Category: Metabolic

Description:
A triglyceride (TG, triacylglycerol, TAG, or triacylglyceride) is an ester derived from glycerol and three fatty acids. Triglycerides are the main constituents of body fat in humans and other animals, as well as vegetable fat. They are also present in the blood to enable the bidirectional transference of adipose fat and blood glucose from the liver, and are a major component of human skin oils (Wikipedia). De novo biosynthesis of triglycerides is also known as the phosphatidic acid pathway, and it is mainly associated with the liver and adipose tissue. All membrane-localized enzymes are coloured dark green in the image. First, dihydroxyacetone phosphate (or glycerone phosphate) from glycolysis is used by the cytosolic enzyme glycerol-3-phosphate dehydrogenase [NAD(+)] to synthesize sn-glycerol 3-phosphate. Second, the mitochondrial outer membrane enzyme glycerol-3-phosphate acyltransferase esterifies an acyl-group to the sn-1 position of sn-glycerol 3-phosphate to form 1-acyl-sn-glycerol 3-phosphate (lysophosphatidic acid or LPA). The next three steps are localized to the endoplasmic reticulum membrane. The enzyme 1-acyl-sn-glycerol-3-phosphate acyltransferase converts LPA into phosphatidic acid (1,2-diacyl-sn-glycerol 3-phosphate) by esterifying an acyl-group to the sn-2 position of the glycerol backbone. Next, magnesium-dependent phosphatidate phosphatase catalyzes the conversion of phosphatidic acid into diacylglycerol. Last, the enzyme diacylglycerol O-acyltransferase synthesizes triacylglycerol from diacylglycerol and a fatty acyl-CoA.

Proteins:
Glycerol-3-phosphate dehydrogenase [NAD(+)], cytoplasmic (GPD1, Q5EA88); Dihydroxyacetone phosphate acyltransferase (GNPAT, A4IF87); Lipin 1 (LPIN1, E1BPE8); Diacylglycerol O-acyltransferase 1 (DGAT1, Q8MK44); 1-acyl-sn-glycerol-3-phosphate acyltransferase alpha (AGPAT1, Q95JH2)

Metabolites:
Coenzyme A; DG(18:1(9Z)/18:4(6Z,9Z,12Z,15Z)/0:0); Dihydroxyacetone phosphate; Glycerol 3-phosphate; Hydrogen Ion; LPA(18:1(9Z)/0:0); NAD; NADH; Oleoyl-CoA; PA(18:1(9Z)/18:4(6Z,9Z,12Z,15Z)); Phosphate; Stearidonoyl-CoA; TG(18:1(9Z)/18:4(6Z,9Z,12Z,15Z)/18:4(6Z,9Z,12Z,15Z)); Water

Reactions and transport:
1. NADH + Dihydroxyacetone phosphate + Hydrogen Ion => NAD + Glycerol 3-phosphate; catalyst: Glycerol-3-phosphate dehydrogenase [NAD(+)], cytoplasmic (GPD1)
2. Oleoyl-CoA + Glycerol 3-phosphate => Coenzyme A + LPA(18:1(9Z)/0:0); catalyst: Dihydroxyacetone phosphate acyltransferase (GNPAT)
3. Transport: LPA(18:1(9Z)/0:0) [Mitochondrial Outer Membrane] => LPA(18:1(9Z)/0:0) [Endoplasmic Reticulum Membrane]
4. LPA(18:1(9Z)/0:0) + Stearidonoyl-CoA => Coenzyme A + PA(18:1(9Z)/18:4(6Z,9Z,12Z,15Z)); catalyst: 1-acyl-sn-glycerol-3-phosphate acyltransferase alpha (AGPAT1)
5. Water + PA(18:1(9Z)/18:4(6Z,9Z,12Z,15Z)) => DG(18:1(9Z)/18:4(6Z,9Z,12Z,15Z)/0:0) + Phosphate; catalyst: Lipin 1 (LPIN1)
6. DG(18:1(9Z)/18:4(6Z,9Z,12Z,15Z)/0:0) + Stearidonoyl-CoA => Coenzyme A + TG(18:1(9Z)/18:4(6Z,9Z,12Z,15Z)/18:4(6Z,9Z,12Z,15Z)); catalyst: Diacylglycerol O-acyltransferase 1 (DGAT1)

Linked pathways:
Glycolysis via Dihydroxyacetone phosphate